One subsystem of TRUNC_070 (petemeng/metagenomics-best-practices), a genome-scale metabolic model of an organism or community that the file does not name: 7 reactions and 3 genes.

1. ATP phosphohydrolase (protein-secreting), EC 7.1.2.2
   H2O + ATP => H+ + ADP + Phosphate  (cytosol)
   Genes: TRUNC_070__k141_33473_16 or TRUNC_070__k141_21507_134
   KEGG R00086; MetaNetX MNXR96131

2. UTP phosphohydrolase, EC 3.6.1.15
   H2O + UTP => H+ + Phosphate + UDP  (cytosol)
   KEGG R00159; MetaNetX MNXR101933

3. GTP phosphohydrolase (vesicle-releasing), EC 3.6.1.15
   H2O + GTP => H+ + Phosphate + GDP  (cytosol)
   KEGG R00335; MetaNetX MNXR102043

4. UTP:ammonia ligase(ADP-forming), EC 6.3.4.2
   NH3 + ATP + UTP => 2 H+ + ADP + Phosphate + CTP  (cytosol)
   Genes: TRUNC_070__k141_16170_8
   KEGG R00571; MetaNetX MNXR96944

5. CTP phosphohydrolase, EC 3.6.1.15
   H2O + CTP => H+ + Phosphate + CDP  (cytosol)
   KEGG R00569; MetaNetX MNXR102045

6. UTP:L-glutamine amido-ligase (ADP-forming), EC 6.3.4.2
   H2O + ATP + UTP + L-Glutamine => 2 H+ + ADP + Phosphate + L-Glutamate + CTP  (cytosol)
   Genes: TRUNC_070__k141_16170_8
   KEGG R00573; MetaNetX MNXR96945

7. ITP phosphohydrolase, EC 3.6.1.15
   H2O + ITP => H+ + Phosphate + IDP  (cytosol)
   KEGG R00719; MetaNetX MNXR100892

Genes: TRUNC_070__k141_33473_16, TRUNC_070__k141_21507_134, TRUNC_070__k141_16170_8

Subsystem: UTP and CTP dephosphorylation II